L-phenylalanine biosynthesis I in an organism or community that the file does not name
Subsystem of Borkfalkia_sp904373255_corn_gapFilled_adapted (ParkinsonLab/Chicken_microbiome), a genome-scale metabolic model of an organism or community that the file does not name. It holds 3 reactions and 1 gene.

1. L-Tryptophan:2-oxoglutarate aminotransferase (rxn00483_c0), EC 2.6.1.1, 2.6.1.57, 2.6.1.27
   2-Oxoglutarate + L-Tryptophan <=> L-Glutamate + Indolepyruvate  (cytosol)
   Genes: k141_154_991_8
   KEGG R00684; MetaNetX MNXR104947

2. L-Phenylalanine:2-oxoglutarate aminotransferase (rxn00493_c0), EC 2.6.1.1, 2.6.1.57, 2.6.1.27
   2-Oxoglutarate + L-Phenylalanine <=> L-Glutamate + Phenylpyruvate  (cytosol)
   Genes: k141_154_991_8
   MetaNetX MNXR102631

3. 5-Hydroxy-L-tryptophan:2-oxoglutarate aminotransferase (rxn01947_c0), EC 2.6.1.1, 2.6.1.57, 2.6.1.27
   2-Oxoglutarate + 5-Hydroxy-L-tryptophan <=> L-Glutamate + 5-Hydroxyindolepyruvate  (cytosol)
   Genes: k141_154_991_8
   MetaNetX MNXR107675